# Metabolic pathways - Thermomonas sp. HDW16 (part 4 of 7)
KEGG pathway theh01100
Organism: Thermomonas sp. HDW16 (Prokaryotes > Bacteria > other Gammaproteobacteria > Thermomonas)
Projected from a reference pathway through KEGG orthologs, so not all of it need apply to this organism.

[Proline degradation, proline => glutamate (module M00970, complete in this genome)]
Step 2: (S)-1-Pyrroline-5-carboxylate <=> L-Glutamate 5-semialdehyde. L-Glutamate 5-semialdehyde <=> (S)-1-Pyrroline-5-carboxylate + H2O (R03314). Non-enzymatic.
Step 3: L-Glutamate 5-semialdehyde <=> L-Glutamate. L-Glutamate 5-semialdehyde + NADP+ + H2O <=> L-Glutamate + NADPH + H+ (R13148, EC 1.2.1.88). Catalysed by RHH-type transcriptional regulator, proline utilization regulon repressor / proline dehydrogenase / delta 1-pyrroline-5-carboxylate dehydrogenase: putA.

[UDP-GlcA/GalA biosynthesis, UDP-Glc => UDP-GlcA => UDP-GalA (module M00999, complete in this genome)]
Step 1: UDP-glucose <=> UDP-glucuronate. UDP-glucose + H2O + 2 NAD+ <=> UDP-glucuronate + 2 NADH + 2 H+ (R00286, EC 1.1.1.22). Catalysed by UDPglucose 6-dehydrogenase: G7079_08120.
Step 2: UDP-glucuronate <=> UDP-D-galacturonate (R01385, EC 5.1.3.6). Catalysed by UDP-glucuronate 4-epimerase: G7079_07120.

[Pentose phosphate pathway (Pentose phosphate cycle) (module M00004, partly present)]
Step 1: beta-D-Glucose 6-phosphate <=> D-Glucono-1,5-lactone 6-phosphate. Reaction R02736 (zwf), as in step 1 of module M00008. Alternatively: beta-D-Glucose 6-phosphate + NAD+ <=> D-Glucono-1,5-lactone 6-phosphate + NADH + H+ (R10907, EC 1.1.1.363). Catalysed by glucose-6-phosphate 1-dehydrogenase: zwf.
Step 2: D-Glucono-1,5-lactone 6-phosphate <=> 6-Phospho-D-gluconate. Reaction R02035 (pgl), as in step 2 of module M00008.
Step 3: 6-Phospho-D-gluconate <=> D-Ribulose 5-phosphate. Reaction R01528 or R10221. No gene is listed for this step.
Step 4: D-Ribulose 5-phosphate <=> D-Xylulose 5-phosphate. Reaction R01529 (G7079_12820), as in step 4 of module M00007.
Step 5: From the product of step 3: D-Ribulose 5-phosphate <=> D-Ribose 5-phosphate. Reaction R01056 (rpiA), as in step 5 of module M00007.
Step 6: D-Ribose 5-phosphate + D-Xylulose 5-phosphate <=> Sedoheptulose 7-phosphate + D-Glyceraldehyde 3-phosphate. Reaction R01641 (tkt), as in step 3 of module M00007.
Step 7: Sedoheptulose 7-phosphate + D-Glyceraldehyde 3-phosphate <=> D-Erythrose 4-phosphate + D-Fructose 6-phosphate. Reaction R08575 (tal), as in step 2 of module M00007.
Step 8: D-Erythrose 4-phosphate + D-Xylulose 5-phosphate <=> D-Fructose 6-phosphate + D-Glyceraldehyde 3-phosphate. Reaction R01067 (tkt), as in step 1 of module M00007.
Step 9: D-Fructose 6-phosphate <=> alpha-D-Glucose 6-phosphate. Reaction R13199 (pgi), as in step 2 of module M00001.
Step 10: alpha-D-Glucose 6-phosphate <=> beta-D-Glucose 6-phosphate (R02739, EC 5.3.1.9). Catalysed by glucose-6-phosphate isomerase: pgi.

[KDO2-lipid A biosynthesis, Raetz pathway, LpxL-LpxM type (module M00060, partly present)]
Step 1: UDP-N-acetyl-alpha-D-glucosamine <=> UDP-3-O-(3-hydroxytetradecanoyl)-N-acetylglucosamine. (3R)-3-Hydroxytetradecanoyl-[acyl-carrier protein] + UDP-N-acetyl-alpha-D-glucosamine <=> Acyl-carrier protein + UDP-3-O-(3-hydroxytetradecanoyl)-N-acetylglucosamine (R04567, EC 2.3.1.129). Catalysed by UDP-N-acetylglucosamine acyltransferase: lpxA (G7079_05645).
Step 2: UDP-3-O-(3-hydroxytetradecanoyl)-N-acetylglucosamine <=> UDP-3-O-(3-hydroxytetradecanoyl)-D-glucosamine. UDP-3-O-(3-hydroxytetradecanoyl)-N-acetylglucosamine + H2O <=> UDP-3-O-(3-hydroxytetradecanoyl)-D-glucosamine + Acetate (R04587, EC 3.5.1.108). Catalysed by UDP-3-O-[3-hydroxymyristoyl] N-acetylglucosamine deacetylase: G7079_12230.
Step 3: UDP-3-O-(3-hydroxytetradecanoyl)-D-glucosamine <=> UDP-2,3-bis(3-hydroxytetradecanoyl)glucosamine. UDP-3-O-(3-hydroxytetradecanoyl)-D-glucosamine + (3R)-3-Hydroxytetradecanoyl-[acyl-carrier protein] <=> UDP-2,3-bis(3-hydroxytetradecanoyl)glucosamine + Acyl-carrier protein (R04550, EC 2.3.1.191). Catalysed by UDP-3-O-[3-hydroxymyristoyl] glucosamine N-acyltransferase: lpxD (G7079_05655).
Step 4: UDP-2,3-bis(3-hydroxytetradecanoyl)glucosamine <=> Lipid X. UDP-2,3-bis(3-hydroxytetradecanoyl)glucosamine + H2O <=> UMP + Lipid X (R04549, EC 3.6.1.54). Catalysed by UDP-2,3-diacylglucosamine hydrolase: G7079_10990.
Step 5: UDP-2,3-bis(3-hydroxytetradecanoyl)glucosamine + Lipid X <=> Lipid A disaccharide. UDP-2,3-bis(3-hydroxytetradecanoyl)glucosamine + Lipid X <=> UDP + Lipid A disaccharide (R04606, EC 2.4.1.182). Catalysed by lipid-A-disaccharide synthase: lpxB (G7079_05640).
Step 6: Lipid A disaccharide <=> 2,3,2'3'-Tetrakis(3-hydroxytetradecanoyl)-D-glucosaminyl-1,6-beta-D-glucosamine 1,4'-bisphosphate. ATP + Lipid A disaccharide <=> ADP + 2,3,2'3'-Tetrakis(3-hydroxytetradecanoyl)-D-glucosaminyl-1,6-beta-D-glucosamine 1,4'-bisphosphate (R04657, EC 2.7.1.130). Catalysed by tetraacyldisaccharide 4'-kinase: G7079_06950.
Step 7: 2,3,2'3'-Tetrakis(3-hydroxytetradecanoyl)-D-glucosaminyl-1,6-beta-D-glucosamine 1,4'-bisphosphate <=> 3-Deoxy-D-manno-octulosonyl-lipid IV(A). 2,3,2'3'-Tetrakis(3-hydroxytetradecanoyl)-D-glucosaminyl-1,6-beta-D-glucosamine 1,4'-bisphosphate + CMP-3-deoxy-D-manno-octulosonate <=> 3-Deoxy-D-manno-octulosonyl-lipid IV(A) + CMP (R04658, EC 2.4.99.12). Catalysed by 3-deoxy-D-manno-octulosonic-acid transferase: G7079_03295.
Step 8: 3-Deoxy-D-manno-octulosonyl-lipid IV(A) <=> KDO2-lipid IVA. 3-Deoxy-D-manno-octulosonyl-lipid IV(A) + CMP-3-deoxy-D-manno-octulosonate <=> KDO2-lipid IVA + CMP (R05074, EC 2.4.99.13). Catalysed by 3-deoxy-D-manno-octulosonic-acid transferase: G7079_03295.
Step 9: KDO2-lipid IVA <=> Lauroyl-KDO2-lipid IV(A). Dodecanoyl-[acyl-carrier protein] + KDO2-lipid IVA <=> Lauroyl-KDO2-lipid IV(A) + Acyl-carrier protein (R05146, EC 2.3.1.241). Catalysed by Kdo2-lipid IVA lauroyltransferase/acyltransferase: G7079_00295, lpxL (G7079_03290).
Step 10: Lauroyl-KDO2-lipid IV(A) <=> KDO2-lipid A. Reaction R05075. No gene is listed for this step.

[Reductive citrate cycle (Arnon-Buchanan cycle) (module M00173, partly present)]
Step 1: Acetyl-CoA <=> Pyruvate. Reaction R01196 or R10866. No gene is listed for this step.
Step 2: Pyruvate <=> Phosphoenolpyruvate. ATP + Pyruvate + H2O <=> AMP + Phosphoenolpyruvate + Orthophosphate (R00199, EC 2.7.9.2). Catalysed by pyruvate, water dikinase: ppsA (G7079_07660).
Step 3: Phosphoenolpyruvate <=> Oxaloacetate. Orthophosphate + Oxaloacetate <=> H2O + Phosphoenolpyruvate + CO2 (R00345, EC 4.1.1.31). Catalysed by phosphoenolpyruvate carboxylase: ppc (G7079_02490).
Step 4: Oxaloacetate <=> (S)-Malate. Reaction R00342 (G7079_11105), as in step 10 of module M00009.
Step 5: (S)-Malate <=> Fumarate. Reaction R01082 (G7079_06810, G7079_08175), as in step 9 of module M00009.
Step 6: Fumarate <=> Succinate. Reaction R02164 (G7079_06900, G7079_06905, sdhC, sdhD), as in step 8 of module M00009.
Step 7: Succinate <=> Succinyl-CoA. Reaction R00405 (sucD, sucC), as in step 7 of module M00009.
Step 8: Succinyl-CoA <=> 2-Oxoglutarate. Reaction R01197. No gene is listed for this step.
Step 9: 2-Oxoglutarate <=> Isocitrate. Reaction R00267 (G7079_01335), as in step 3 of module M00009.
Step 10: Isocitrate <=> cis-Aconitate. Reaction R01900 (acnA, G7079_07790), as in step 2 of module M00009.
Step 11: cis-Aconitate <=> Citrate. Reaction R01325 (acnA, G7079_07790), as in step 2 of module M00009.
Step 12: Citrate <=> (3S)-Citryl-CoA. Reaction R01322. No gene is listed for this step.
Step 13: (3S)-Citryl-CoA <=> Oxaloacetate + Acetyl-CoA. Reaction R00354. No gene is listed for this step.

[Methionine salvage pathway (module M00034, partly present)]
Step 1: L-Methionine <=> S-Adenosyl-L-methionine. Reaction R00177 (G7079_03955), as in step 1 of module M00035.
Step 2: S-Adenosyl-L-methionine <=> S-Adenosylmethioninamine. S-Adenosyl-L-methionine + H+ <=> S-Adenosylmethioninamine + CO2 (R00178, EC 4.1.1.50). Catalysed by S-adenosylmethionine decarboxylase: speD (G7079_12740).
Step 3: S-Adenosylmethioninamine <=> 5'-Methylthioadenosine. S-Adenosylmethioninamine + Putrescine <=> 5'-Methylthioadenosine + Spermidine (R01920, EC 2.5.1.16). Catalysed by spermidine synthase: speE (G7079_02090).
Step 4: 5'-Methylthioadenosine <=> 5-Methylthio-D-ribose. Reaction R01401. No gene is listed for this step.
Step 5: 5-Methylthio-D-ribose <=> S-Methyl-5-thio-D-ribose 1-phosphate. Reaction R04143. No gene is listed for this step.
Alternative to steps 4-5: 5'-Methylthioadenosine <=> S-Methyl-5-thio-D-ribose 1-phosphate. 5'-Methylthioadenosine + Orthophosphate <=> Adenine + S-Methyl-5-thio-D-ribose 1-phosphate (R01402, EC 2.4.2.28). Catalysed by purine-nucleoside/S-methyl-5'-thioadenosine phosphorylase / adenosine deaminase: pgeF (G7079_12050).
Step 6: S-Methyl-5-thio-D-ribose 1-phosphate <=> S-Methyl-5-thio-D-ribulose 1-phosphate (R04420, EC 5.3.1.23). Catalysed by methylthioribose-1-phosphate isomerase: mtnA (G7079_08250).
Step 7: S-Methyl-5-thio-D-ribulose 1-phosphate <=> 2,3-Diketo-5-methylthiopentyl-1-phosphate. S-Methyl-5-thio-D-ribulose 1-phosphate <=> 2,3-Diketo-5-methylthiopentyl-1-phosphate + H2O (R07392, EC 4.2.1.109). Catalysed by methylthioribulose-1-phosphate dehydratase: G7079_09100.
Step 8: 2,3-Diketo-5-methylthiopentyl-1-phosphate <=> 2-Hydroxy-3-keto-5-methylthiopentenyl-1-phosphate. Reaction R07393. No gene is listed for this step.
Step 9: 2-Hydroxy-3-keto-5-methylthiopentenyl-1-phosphate <=> 1,2-Dihydroxy-5-(methylthio)pent-1-en-3-one. Reaction R07394. No gene is listed for this step.
Alternative to steps 8-9: 2,3-Diketo-5-methylthiopentyl-1-phosphate <=> 1,2-Dihydroxy-5-(methylthio)pent-1-en-3-one. 2,3-Diketo-5-methylthiopentyl-1-phosphate + H2O <=> 1,2-Dihydroxy-5-(methylthio)pent-1-en-3-one + Orthophosphate (R07395, EC 3.1.3.77). Catalysed by enolase-phosphatase E1: mtnC (G7079_09110).
Step 10: 1,2-Dihydroxy-5-(methylthio)pent-1-en-3-one <=> 4-Methylthio-2-oxobutanoic acid. 1,2-Dihydroxy-5-(methylthio)pent-1-en-3-one + Oxygen <=> 4-Methylthio-2-oxobutanoic acid + Formate (R07364, EC 1.13.11.54). Catalysed by 1,2-dihydroxy-3-keto-5-methylthiopentene dioxygenase: G7079_09105.
Step 11: 4-Methylthio-2-oxobutanoic acid => L-Methionine. Reaction R07396 or R12507. No gene is listed for this step.

[Methionine biosynthesis, aspartate => homoserine => methionine (module M00017, partly present)]
Step 1: L-Aspartate <=> 4-Phospho-L-aspartate. Reaction R00480 (thrA, G7079_04610), as in step 1 of module M00016.
Step 2: 4-Phospho-L-aspartate <=> L-Aspartate 4-semialdehyde. Reaction R02291 (G7079_06635), as in step 2 of module M00016.
Step 3: L-Aspartate 4-semialdehyde <=> L-Homoserine. Reaction R01773 (G7079_04210, thrA), as in step 3 of module M00018. Alternatively: Reaction R01775 (G7079_04210, thrA), as in step 3 of module M00018.
Step 4: L-Homoserine <=> O-Succinyl-L-homoserine. Succinyl-CoA + L-Homoserine <=> CoA + O-Succinyl-L-homoserine (R01777, EC 2.3.1.46). Catalysed by homoserine O-acetyltransferase/O-succinyltransferase: G7079_04200, G7079_08420.
Step 5: O-Succinyl-L-homoserine <=> L-Cystathionine. O-Succinyl-L-homoserine + L-Cysteine <=> L-Cystathionine + Succinate (R03260, EC 2.5.1.48). Catalysed by cystathionine gamma-synthase: G7079_03470, G7079_04205.
Step 6: From the product of step 3: L-Homoserine <=> O-Phospho-L-homoserine. Reaction R01771 (G7079_09520), as in step 4 of module M00018.
Step 7: O-Phospho-L-homoserine <=> L-Cystathionine. Reaction R13363. No gene is listed for this step.
Step 8: L-Cystathionine <=> L-Homocysteine. Reaction R01286. No gene is listed for this step.
Step 9: L-Homocysteine <=> L-Methionine. 5-Methyltetrahydrofolate + L-Homocysteine <=> Tetrahydrofolate + L-Methionine (R00946, EC 2.1.1.13). Catalysed by 5-methyltetrahydrofolate--homocysteine methyltransferase: G7079_08095, metH (G7079_08100).

[C5 isoprenoid biosynthesis, non-mevalonate pathway (module M00096, partly present)]
Step 1: D-Glyceraldehyde 3-phosphate + Pyruvate <=> 1-Deoxy-D-xylulose 5-phosphate. Pyruvate + D-Glyceraldehyde 3-phosphate <=> 1-Deoxy-D-xylulose 5-phosphate + CO2 (R05636, EC 2.2.1.7). Catalysed by 1-deoxy-D-xylulose-5-phosphate synthase: dxs (G7079_05420).
Step 2: 1-Deoxy-D-xylulose 5-phosphate <=> 2-C-Methyl-D-erythritol 4-phosphate. 2-C-Methyl-D-erythritol 4-phosphate + NADP+ <=> 1-Deoxy-D-xylulose 5-phosphate + NADPH + H+ (R05688, EC 1.1.1.267). Catalysed by 1-deoxy-D-xylulose-5-phosphate reductoisomerase: G7079_05670.
Step 3: 2-C-Methyl-D-erythritol 4-phosphate <=> 4-(Cytidine 5'-diphospho)-2-C-methyl-D-erythritol. 2-C-Methyl-D-erythritol 4-phosphate + CTP <=> 4-(Cytidine 5'-diphospho)-2-C-methyl-D-erythritol + Diphosphate (R05633, EC 2.7.7.60). Catalysed by 2-C-methyl-D-erythritol 4-phosphate cytidylyltransferase: G7079_10585.
Step 4: 4-(Cytidine 5'-diphospho)-2-C-methyl-D-erythritol <=> 2-Phospho-4-(cytidine 5'-diphospho)-2-C-methyl-D-erythritol. 4-(Cytidine 5'-diphospho)-2-C-methyl-D-erythritol + ATP <=> 2-Phospho-4-(cytidine 5'-diphospho)-2-C-methyl-D-erythritol + ADP (R05634, EC 2.7.1.148). Catalysed by 4-diphosphocytidyl-2-C-methyl-D-erythritol kinase: ispE (G7079_11420).
Step 5: 2-Phospho-4-(cytidine 5'-diphospho)-2-C-methyl-D-erythritol <=> 2-C-Methyl-D-erythritol 2,4-cyclodiphosphate. 2-Phospho-4-(cytidine 5'-diphospho)-2-C-methyl-D-erythritol <=> 2-C-Methyl-D-erythritol 2,4-cyclodiphosphate + CMP (R05637, EC 4.6.1.12). Catalysed by 2-C-methyl-D-erythritol 2,4-cyclodiphosphate synthase: ispF (G7079_10580).
Step 6: 2-C-Methyl-D-erythritol 2,4-cyclodiphosphate <=> 1-Hydroxy-2-methyl-2-butenyl 4-diphosphate. 2-C-Methyl-D-erythritol 2,4-cyclodiphosphate + 2 Reduced ferredoxin <=> 1-Hydroxy-2-methyl-2-butenyl 4-diphosphate + H2O + 2 Oxidized ferredoxin (R08689, EC 1.17.7.1). Catalysed by (E)-4-hydroxy-3-methylbut-2-enyl-diphosphate synthase: ispG (G7079_09570). Alternatively: 1-Hydroxy-2-methyl-2-butenyl 4-diphosphate + H2O + Oxidized flavodoxin <=> 2-C-Methyl-D-erythritol 2,4-cyclodiphosphate + Reduced flavodoxin (R10859, EC 1.17.7.3). Catalysed by (E)-4-hydroxy-3-methylbut-2-enyl-diphosphate synthase: ispG.
Step 7: 1-Hydroxy-2-methyl-2-butenyl 4-diphosphate <=> Isopentenyl diphosphate. 1-Hydroxy-2-methyl-2-butenyl 4-diphosphate + 2 Reduced ferredoxin + 2 H+ <=> Isopentenyl diphosphate + 2 Oxidized ferredoxin + H2O (R05884, EC 1.17.7.4). Catalysed by 4-hydroxy-3-methylbut-2-en-1-yl diphosphate reductase: ispH (G7079_06155).
Step 8: Isopentenyl diphosphate <=> Dimethylallyl diphosphate. Reaction R01123. No gene is listed for this step.

[Ubiquinone biosynthesis, prokaryotes, chorismate (+ polyprenyl-PP) => ubiquinol (module M00117, partly present)]
Step 1: Chorismate <=> 4-Hydroxybenzoate. 4-Hydroxybenzoate + Pyruvate <=> Chorismate (R01302, EC 4.1.3.40). Catalysed by chorismate lyase / 3-hydroxybenzoate synthase: G7079_01750.
Step 2: 4-Hydroxybenzoate + all-trans-Polyprenyl diphosphate <=> 4-Hydroxy-3-polyprenylbenzoate. all-trans-Polyprenyl diphosphate + 4-Hydroxybenzoate <=> 4-Hydroxy-3-polyprenylbenzoate + Diphosphate (R05000, EC 2.5.1.39). Catalysed by 4-hydroxybenzoate polyprenyltransferase: ubiA (G7079_01400).
Step 3: 4-Hydroxy-3-polyprenylbenzoate <=> 2-Polyprenylphenol. Reaction R04985. No gene is listed for this step.
Step 4: 2-Polyprenylphenol <=> 2-Polyprenyl-6-hydroxyphenol. Reaction R08768. No gene is listed for this step.
Step 5: 2-Polyprenyl-6-hydroxyphenol <=> 2-Polyprenyl-6-methoxyphenol. 2-Polyprenyl-6-hydroxyphenol + S-Adenosyl-L-methionine <=> 2-Polyprenyl-6-methoxyphenol + S-Adenosyl-L-homocysteine (R08769, EC 2.1.1.222). Catalysed by 2-polyprenyl-6-hydroxyphenyl methylase / 3-demethylubiquinone-9 3-methyltransferase: ubiG (G7079_09375).
Step 6: 2-Polyprenyl-6-methoxyphenol <=> 2-Methoxy-6-all-trans-polyprenyl-1,4-benzoquinol. 2-Polyprenyl-6-methoxyphenol + Oxygen <=> 2-Methoxy-6-all-trans-polyprenyl-1,4-benzoquinol + H2O (R12658, EC 1.14.13.-). Catalysed by 2-octaprenyl-6-methoxyphenol hydroxylase: ubiH (G7079_11635).
Step 7: 2-Methoxy-6-all-trans-polyprenyl-1,4-benzoquinol <=> 5-Methoxy-2-methyl-3-(all-trans-polyprenyl)benzene-1,4-diol. S-Adenosyl-L-methionine + 2-Methoxy-6-all-trans-polyprenyl-1,4-benzoquinol <=> S-Adenosyl-L-homocysteine + 5-Methoxy-2-methyl-3-(all-trans-polyprenyl)benzene-1,4-diol (R09737, EC 2.1.1.201). Catalysed by demethylmenaquinone methyltransferase / 2-methoxy-6-polyprenyl-1,4-benzoquinol methylase: ubiE (G7079_00115).
Step 8: 5-Methoxy-2-methyl-3-(all-trans-polyprenyl)benzene-1,4-diol <=> 3-Demethylubiquinol. 5-Methoxy-2-methyl-3-(all-trans-polyprenyl)benzene-1,4-diol + Reduced acceptor + Oxygen <=> 3-Demethylubiquinol + Acceptor + H2O (R12067, EC 1.14.99.60). Catalysed by 3-demethoxyubiquinol 3-hydroxylase: G7079_11630; 3-demethoxyubiquinol 3-hydroxylase: coq7 (G7079_12725).
Step 9: 3-Demethylubiquinol <=> Ubiquinol. S-Adenosyl-L-methionine + 3-Demethylubiquinol <=> S-Adenosyl-L-homocysteine + Ubiquinol (R12657, EC 2.1.1.64). Catalysed by 2-polyprenyl-6-hydroxyphenyl methylase / 3-demethylubiquinone-9 3-methyltransferase: ubiG.

[NAD biosynthesis, tryptophan => quinolinate => NAD (module M00912, partly present)]
Step 1: L-Tryptophan <=> L-Formylkynurenine. L-Tryptophan + Oxygen <=> L-Formylkynurenine (R00678, EC 1.13.11.11). Catalysed by tryptophan 2,3-dioxygenase: G7079_12930.
Step 2: L-Formylkynurenine <=> L-Kynurenine. Reaction R01959. No gene is listed for this step.
Step 3: L-Kynurenine <=> 3-Hydroxy-L-kynurenine. L-Kynurenine + Oxygen + NADPH + H+ <=> 3-Hydroxy-L-kynurenine + NADP+ + H2O (R01960, EC 1.14.13.9). Catalysed by kynurenine 3-monooxygenase: G7079_08055.
Step 4: 3-Hydroxy-L-kynurenine <=> 3-Hydroxyanthranilate. 3-Hydroxy-L-kynurenine + H2O <=> 3-Hydroxyanthranilate + L-Alanine (R02668, EC 3.7.1.3). Catalysed by kynureninase: kynU (G7079_08050).
Step 5: 3-Hydroxyanthranilate <=> 2-Amino-3-carboxymuconate semialdehyde. 3-Hydroxyanthranilate + Oxygen <=> 2-Amino-3-carboxymuconate semialdehyde (R02665, EC 1.13.11.6). Catalysed by 3-hydroxyanthranilate 3,4-dioxygenase: G7079_08040.
Step 6: 2-Amino-3-carboxymuconate semialdehyde <=> Quinolinate. Quinolinate + H2O <=> 2-Amino-3-carboxymuconate semialdehyde (R04293). Non-enzymatic.
Step 7: Quinolinate <=> Nicotinate D-ribonucleotide. Nicotinate D-ribonucleotide + Diphosphate + CO2 <=> Quinolinate + 5-Phospho-alpha-D-ribose 1-diphosphate (R03348, EC 2.4.2.19). Catalysed by nicotinate-nucleotide pyrophosphorylase (carboxylating): nadC (G7079_05055).
Step 8: Nicotinate D-ribonucleotide <=> Deamino-NAD+. ATP + Nicotinate D-ribonucleotide <=> Diphosphate + Deamino-NAD+ (R03005, EC 2.7.7.18). Catalysed by nicotinate-nucleotide adenylyltransferase: nadD (G7079_05540).
Step 9: Deamino-NAD+ <=> NAD+. ATP + Deamino-NAD+ + L-Glutamine + H2O <=> AMP + Diphosphate + NAD+ + L-Glutamate (R00257, EC 6.3.5.1). Catalysed by NAD+ synthase (glutamine-hydrolysing): G7079_12070.

[De novo pyrimidine biosynthesis, glutamine (+ PRPP) => UMP (module M00051, partly present)]
Step 1: L-Glutamine <=> Carbamoyl phosphate. 2 ATP + L-Glutamine + HCO3- + H2O <=> 2 ADP + Orthophosphate + L-Glutamate + Carbamoyl phosphate (R00575, EC 6.3.5.5). Catalysed by carbamoyl-phosphate synthase large subunit: carB (G7079_07880); carbamoyl-phosphate synthase small subunit: carA (G7079_07885).
Step 2: Carbamoyl phosphate <=> N-Carbamoyl-L-aspartate. Carbamoyl phosphate + L-Aspartate <=> Orthophosphate + N-Carbamoyl-L-aspartate (R01397, EC 2.1.3.2). Catalysed by aspartate carbamoyltransferase catalytic subunit: G7079_04325.
Step 3: N-Carbamoyl-L-aspartate <=> (S)-Dihydroorotate. (S)-Dihydroorotate + H2O <=> N-Carbamoyl-L-aspartate (R01993, EC 3.5.2.3). Catalysed by dihydroorotase: G7079_09350.
Step 4: (S)-Dihydroorotate <=> Orotate. (S)-Dihydroorotate + Quinone <=> Orotate + Hydroquinone (R01868, EC 1.3.5.2). Catalysed by dihydroorotate dehydrogenase: G7079_09550.
Step 5: Orotate + 5-Phospho-alpha-D-ribose 1-diphosphate <=> Orotidine 5'-phosphate. Orotidine 5'-phosphate + Diphosphate <=> Orotate + 5-Phospho-alpha-D-ribose 1-diphosphate (R01870, EC 2.4.2.10). Catalysed by orotate phosphoribosyltransferase: pyrE (G7079_02150).
Step 6: Orotidine 5'-phosphate <=> UMP. Orotidine 5'-phosphate <=> UMP + CO2 (R00965, EC 4.1.1.23). Catalysed by orotidine-5'-phosphate decarboxylase: pyrF (G7079_12390).

[Tryptophan metabolism, tryptophan => kynurenine => 2-aminomuconate (module M00038, partly present)]
Step 1: L-Tryptophan <=> L-Formylkynurenine. Reaction R00678 (G7079_12930), as in step 1 of module M00912.
Step 2: L-Formylkynurenine <=> L-Kynurenine. Reaction R01959. No gene is listed for this step.
Step 3: L-Kynurenine <=> 3-Hydroxy-L-kynurenine. Reaction R01960 (G7079_08055), as in step 3 of module M00912.
Step 4: 3-Hydroxy-L-kynurenine <=> 3-Hydroxyanthranilate. Reaction R02668 (kynU), as in step 4 of module M00912.
Step 5: 3-Hydroxyanthranilate <=> 2-Amino-3-carboxymuconate semialdehyde. Reaction R02665 (G7079_08040), as in step 5 of module M00912.
Step 6: 2-Amino-3-carboxymuconate semialdehyde <=> 2-Aminomuconate semialdehyde. 2-Amino-3-carboxymuconate semialdehyde <=> 2-Aminomuconate semialdehyde + CO2 (R04323, EC 4.1.1.45). Catalysed by aminocarboxymuconate-semialdehyde decarboxylase: G7079_08045.
Step 7: 2-Aminomuconate semialdehyde <=> 2-Aminomuconate. 2-Aminomuconate semialdehyde + NAD+ + H2O <=> 2-Aminomuconate + H+ + NADH (R03889, EC 1.2.1.32). Catalysed by aminomuconate-semialdehyde/2-hydroxymuconate-6-semialdehyde dehydrogenase: G7079_08025.

[Thiamine biosynthesis, prokaryotes, AIR (+ DXP/tyrosine) => TMP/TPP (module M00127, partly present)]
Step 1: Sulfur-carrier protein <=> Adenylyl-[sulfur-carrier protein]. Reaction R07459. No gene is listed for this step.
Step 2: Adenylyl-[sulfur-carrier protein] <=> Thiocarboxy-[sulfur-carrier protein]. Reaction R07461. No gene is listed for this step.
Step 3: New starting compound: L-Tyrosine <=> Iminoglycine. Reaction R10246. No gene is listed for this step.
Step 4: 1-Deoxy-D-xylulose 5-phosphate + Iminoglycine + Thiocarboxy-[sulfur-carrier protein] <=> 2-[(2R,5Z)-2-Carboxy-4-methylthiazol-5(2H)-ylidene]ethyl phosphate. 1-Deoxy-D-xylulose 5-phosphate + Iminoglycine + Thiocarboxy-[sulfur-carrier protein] <=> 2-[(2R,5Z)-2-Carboxy-4-methylthiazol-5(2H)-ylidene]ethyl phosphate + Sulfur-carrier protein + 2 H2O (R10247, EC 2.8.1.10). Catalysed by thiazole synthase: G7079_03890.
Step 5: 2-[(2R,5Z)-2-Carboxy-4-methylthiazol-5(2H)-ylidene]ethyl phosphate <=> 2-(2-Carboxy-4-methylthiazol-5-yl)ethyl phosphate. Reaction R09977. No gene is listed for this step.
Step 6: New starting compound: Aminoimidazole ribotide <=> 4-Amino-2-methyl-5-(phosphooxymethyl)pyrimidine. Aminoimidazole ribotide + S-Adenosyl-L-methionine <=> 4-Amino-2-methyl-5-(phosphooxymethyl)pyrimidine + 5'-Deoxyadenosine + L-Methionine + Formate + CO (R03472, EC 4.1.99.17). Catalysed by phosphomethylpyrimidine synthase: thiC (G7079_03375).
Step 7: 4-Amino-2-methyl-5-(phosphooxymethyl)pyrimidine <=> 4-Amino-5-hydroxymethyl-2-methylpyrimidine diphosphate. ATP + 4-Amino-2-methyl-5-(phosphooxymethyl)pyrimidine <=> ADP + 4-Amino-5-hydroxymethyl-2-methylpyrimidine diphosphate (R04509, EC 2.7.4.7). Catalysed by hydroxymethylpyrimidine/phosphomethylpyrimidine kinase: thiD (G7079_06405).
Step 8: 4-Amino-5-hydroxymethyl-2-methylpyrimidine diphosphate + 2-(2-Carboxy-4-methylthiazol-5-yl)ethyl phosphate <=> Thiamin monophosphate. 4-Amino-5-hydroxymethyl-2-methylpyrimidine diphosphate + 2-(2-Carboxy-4-methylthiazol-5-yl)ethyl phosphate <=> Thiamin monophosphate + Diphosphate + CO2 (R10712, EC 2.5.1.3). Catalysed by thiamine-phosphate pyrophosphorylase: G7079_03485.
Step 9: Thiamin monophosphate <=> Thiamin diphosphate. ATP + Thiamin monophosphate <=> ADP + Thiamin diphosphate (R00617, EC 2.7.4.16). Catalysed by thiamine-monophosphate kinase: thiL (G7079_12335).

[Tyrosine degradation, tyrosine => homogentisate (module M00044, partly present)]
Step 1: L-Tyrosine <=> 3-(4-Hydroxyphenyl)pyruvate. L-Tyrosine + 2-Oxoglutarate <=> 3-(4-Hydroxyphenyl)pyruvate + L-Glutamate (R00734, EC 2.6.1.1, 2.6.1.9). Catalysed by aspartate aminotransferase: G7079_11115; histidinol-phosphate aminotransferase: G7079_07275, G7079_09445.
Step 2: 3-(4-Hydroxyphenyl)pyruvate <=> Homogentisate. 3-(4-Hydroxyphenyl)pyruvate + Oxygen <=> Homogentisate + CO2 (R02521, EC 1.13.11.27). Catalysed by 4-hydroxyphenylpyruvate dioxygenase: hppD (G7079_12865).
Step 3: Homogentisate <=> 4-Maleylacetoacetate. Homogentisate + Oxygen <=> 4-Maleylacetoacetate (R02519, EC 1.13.11.5). Catalysed by homogentisate 1,2-dioxygenase: G7079_12860.
Step 4: 4-Maleylacetoacetate <=> 4-Fumarylacetoacetate (R03181, EC 5.2.1.2). Catalysed by maleylacetoacetate isomerase: maiA (G7079_12695).
Step 5: 4-Fumarylacetoacetate <=> Acetoacetate + Fumarate. Acetoacetate + Fumarate <=> 4-Fumarylacetoacetate + H2O (R01364, EC 3.7.1.2). Catalysed by fumarylacetoacetate (FAA) hydrolase: G7079_12700.

[Pantothenate biosynthesis, valine/L-aspartate => pantothenate (module M00119, partly present)]
Step 1: L-Valine <=> 3-Methyl-2-oxobutanoic acid. Reaction R01214 (G7079_03350, G7079_03930), as in step 5 of module M00019.
Step 2: 3-Methyl-2-oxobutanoic acid <=> 2-Dehydropantoate. 5,10-Methylenetetrahydrofolate + 3-Methyl-2-oxobutanoic acid + H2O <=> Tetrahydrofolate + 2-Dehydropantoate (R01226, EC 2.1.2.11). Catalysed by 3-methyl-2-oxobutanoate hydroxymethyltransferase: panB (G7079_06460).
Step 3: 2-Dehydropantoate <=> (R)-Pantoate. Reaction R02472. No gene is listed for this step.
Step 4: New starting compound: L-Aspartate <=> beta-Alanine. L-Aspartate <=> beta-Alanine + CO2 (R00489, EC 4.1.1.11). Catalysed by aspartate 1-decarboxylase: G7079_06470.
Step 5: (R)-Pantoate + beta-Alanine <=> Pantothenate. ATP + (R)-Pantoate + beta-Alanine <=> AMP + Diphosphate + Pantothenate (R02473, EC 6.3.2.1). Catalysed by pantoate--beta-alanine ligase: G7079_06465.

[Pyridoxal phosphate biosynthesis, erythrose-4P => pyridoxal-P (module M00124, partly present)]
Step 1: D-Erythrose 4-phosphate <=> 4-Phospho-D-erythronate. Reaction R01825. No gene is listed for this step.
Step 2: 4-Phospho-D-erythronate <=> 2-Oxo-3-hydroxy-4-phosphobutanoate. Reaction R04210. No gene is listed for this step.
Step 3: 2-Oxo-3-hydroxy-4-phosphobutanoate <=> O-Phospho-4-hydroxy-L-threonine. O-Phospho-4-hydroxy-L-threonine + 2-Oxoglutarate <=> 2-Oxo-3-hydroxy-4-phosphobutanoate + L-Glutamate (R05085, EC 2.6.1.52). Catalysed by phosphoserine aminotransferase: serC (G7079_07265).
Step 4: O-Phospho-4-hydroxy-L-threonine <=> 2-Amino-3-oxo-4-phosphonooxybutyrate. O-Phospho-4-hydroxy-L-threonine + NAD+ <=> 2-Amino-3-oxo-4-phosphonooxybutyrate + NADH + H+ (R05681, EC 1.1.1.262). Catalysed by 4-hydroxythreonine-4-phosphate dehydrogenase: pdxA (G7079_11665).
Step 5: 2-Amino-3-oxo-4-phosphonooxybutyrate <=> 3-Amino-2-oxopropyl phosphate. 2-Amino-3-oxo-4-phosphonooxybutyrate <=> 3-Amino-2-oxopropyl phosphate + CO2 (R07406, EC 1.1.1.262). Catalysed by 4-hydroxythreonine-4-phosphate dehydrogenase: pdxA.
Step 6: 3-Amino-2-oxopropyl phosphate <=> Pyridoxine phosphate. Reaction R05838. No gene is listed for this step.
Step 7: Pyridoxine phosphate <=> Pyridoxal phosphate. Pyridoxine phosphate + Oxygen <=> Hydrogen peroxide + Pyridoxal phosphate (R00278, EC 1.4.3.5). Catalysed by pyridoxamine 5'-phosphate oxidase: pdxH (G7079_04275).

[Denitrification, nitrate => nitrogen (module M00529, partly present)]
Step 1: Nitrate <=> Nitrite. Nitrite + Acceptor + H2O <=> Nitrate + Reduced acceptor (R00798, EC 1.7.99.-). Catalysed by nitrate reductase / nitrite oxidoreductase, alpha subunit: G7079_05950; nitrate reductase / nitrite oxidoreductase, beta subunit: narH (G7079_05945); nitrate reductase gamma subunit: narI (G7079_05935).
Step 2: Nitrite <=> Nitric oxide. Nitric oxide + H2O + Ferricytochrome c <=> Nitrite + Ferrocytochrome c + H+ (R00783, EC 1.7.2.1). Catalysed by nitrite reductase (NO-forming): nirK (G7079_05820). Alternatively: Nitric oxide + H2O + Oxidized azurin <=> Nitrite + Reduced azurin + H+ (R00785, EC 1.7.2.1). Catalysed by nitrite reductase (NO-forming): nirK.
Step 3: Nitric oxide <=> Nitrous oxide. 2 Nitric oxide + 2 Ferrocytochrome c + 2 H+ <=> Nitrous oxide + 2 Ferricytochrome c + H2O (R00294, EC 1.7.2.5). Catalysed by nitric oxide reductase subunit B: G7079_05855.
Step 4: Nitrous oxide <=> Nitrogen. Reaction R02804. No gene is listed for this step.

[Adenine ribonucleotide degradation, AMP => Urate (module M00958, partly present)]
Step 1: AMP <=> IMP. Reaction R00181. No gene is listed for this step.
Step 2: IMP <=> Inosine. IMP + H2O <=> Inosine + Orthophosphate (R01126, EC 3.1.3.5). Catalysed by 5'-nucleotidase: G7079_08070; 5'/3'-nucleotidase: surE (G7079_10565).
Step 3: From the substrate of step 1: AMP <=> Adenosine. AMP + H2O <=> Adenosine + Orthophosphate (R00183, EC 3.1.3.5). Catalysed by 5'-nucleotidase: G7079_08070; 5'/3'-nucleotidase: surE.
Step 4: Adenosine <=> Inosine. Adenosine + H2O <=> Inosine + Ammonia (R01560, EC 3.5.4.4). Catalysed by purine-nucleoside/S-methyl-5'-thioadenosine phosphorylase / adenosine deaminase: pgeF.
Step 5: Inosine <=> Hypoxanthine. Inosine + Orthophosphate <=> Hypoxanthine + alpha-D-Ribose 1-phosphate (R01863, EC 2.4.2.1). Catalysed by purine-nucleoside/S-methyl-5'-thioadenosine phosphorylase / adenosine deaminase: pgeF.
Step 6: Hypoxanthine <=> Xanthine. Reaction R01768 or R01769. No gene is listed for this step.
Step 7: Xanthine <=> Urate. Reaction R02103 or R02107. No gene is listed for this step.

[C1-unit interconversion, prokaryotes (module M00140, partly present)]
Step 1: Tetrahydrofolate <=> 5,10-Methylenetetrahydrofolate. 5,10-Methylenetetrahydrofolate + Glycine + H2O <=> Tetrahydrofolate + L-Serine (R00945, EC 2.1.2.1). Catalysed by glycine hydroxymethyltransferase: G7079_12370.
Step 2: 5,10-Methylenetetrahydrofolate <=> 5,10-Methenyltetrahydrofolate. 5,10-Methylenetetrahydrofolate + NADP+ <=> 5,10-Methenyltetrahydrofolate + NADPH (R01220, EC 1.5.1.5). Catalysed by methylenetetrahydrofolate dehydrogenase (NADP+) / methenyltetrahydrofolate cyclohydrolase: folD (G7079_07595).
Step 3: 5,10-Methenyltetrahydrofolate <=> 10-Formyltetrahydrofolate. 5,10-Methenyltetrahydrofolate + H2O <=> 10-Formyltetrahydrofolate + H+ (R01655, EC 3.5.4.9). Catalysed by methylenetetrahydrofolate dehydrogenase (NADP+) / methenyltetrahydrofolate cyclohydrolase: folD.
Step 4: 10-Formyltetrahydrofolate <=> Tetrahydrofolate. Reaction R00943. No gene is listed for this step.

[Coenzyme A biosynthesis, pantothenate => CoA (module M00120, partly present)]
Step 1: Pantothenate <=> D-4'-Phosphopantothenate. ATP + Pantothenate <=> ADP + D-4'-Phosphopantothenate (R03018, EC 2.7.1.33). Catalysed by type III pantothenate kinase: G7079_13030.
Step 2: D-4'-Phosphopantothenate <=> (R)-4'-Phosphopantothenoyl-L-cysteine. Reaction R04230 or R04231. No gene is listed for this step.
